Thiamine metabolism in Desulfosporosinus acidiphilus SJ4
Subsystem of KBase model GCF_000255115.2, a genome-scale metabolic model of Desulfosporosinus acidiphilus SJ4. It holds 7 reactions and 6 genes.
The model file names no subsystems; reactions are grouped by the subsystem or pathway that their identifiers have in BiGG, VMH, KEGG or MetaCyc, so a group may be only a fragment of its pathway.

1. ATP:4-amino-5-hydroxymethyl-2-methylpyrimidine 5-phosphotransferase (rxn02484_c0), EC 2.7.1.49
   ATP + Toxopyrimidine <-> ADP + H+ + 4-Amino-5-phosphomethyl-2-methylpyrimidine  (cytosol)
   Genes: DESACI_RS11265

2. ATP:4-amino-2-methyl-5-phosphomethylpyrimidine phosphotransferase (rxn03108_c0), EC 2.7.4.7
   ATP + H+ + 4-Amino-5-phosphomethyl-2-methylpyrimidine <-> ADP + 4-Amino-2-methyl-5-diphosphomethylpyrimidine  (cytosol)
   Genes: DESACI_RS11265

3. 2-methyl-4-amino-5-hydroxymethylpyrimidine-diphosphate:4-methyl-5-(2-phosphoethyl)-thiazole 2-methyl-4-aminopyridine-5-methenyltransferase (rxn02305_c0), EC 2.5.1.3
   4-Methyl-5--2-phosphoethyl-thiazole + 4-Amino-2-methyl-5-diphosphomethylpyrimidine <-> PPi + Thiamine phosphate  (cytosol)
   Genes: DESACI_RS11275 and DESACI_RS11870

4. ATP:thiamin-phosphate phosphotransferase (rxn00438_c0), EC 2.7.4.16
   ATP + H+ + Thiamine phosphate -> ADP + TPP  (cytosol)

5. ATP:thiamine diphosphotransferase (rxn00440_c0), EC 2.7.6.2
   ATP + Thiamin <-> AMP + TPP + H+  (cytosol)
   Genes: DESACI_RS17540

6. 1-Deoxy-D-xylulose-5-phosphate pyruvate-lyase (carboxylating) (rxn03909_c0), EC 2.2.1.7
   Pyruvate + H+ + Glyceraldehyde3-phosphate -> CO2 + 1-deoxy-D-xylulose5-phosphate  (cytosol)
   Genes: DESACI_RS15880

7. ATP:4-methyl-5-(2-hydroxyethyl)-thiazole 2-phosphotransferase (rxn03075_c0), EC 2.7.1.50
   ATP + 4-Methyl-5--2-hydroxyethyl-thiazole <-> ADP + H+ + 4-Methyl-5--2-phosphoethyl-thiazole  (cytosol)
   Genes: DESACI_RS11270

Genes: DESACI_RS11275, DESACI_RS11870, DESACI_RS11265, DESACI_RS17540, DESACI_RS15880, DESACI_RS11270